# Taurine and hypotaurine metabolism - Allobosea sp. 685
KEGG pathway bose00430
Organism: Allobosea sp. 685 (Prokaryotes > Bacteria > Alphaproteobacteria > Allobosea)
The steps and any description are KEGG's general ones. This genome's genes are matched to them by orthology.
Only part of this genome's gene assignments is listed here.
Class: Metabolism > Metabolism of other amino acids

Reactions
- L-Alanine <=> Pyruvate. L-Alanine + NAD+ + H2O <=> Pyruvate + Ammonia + NADH + H+ (R00396, EC 1.4.1.1). Catalysed by alanine dehydrogenase: ald (RMR04_22745).
